S62_minglc_871_04-11-2021 (andreas-wagner-uzh/community-assembly-2022): genome-scale metabolic model of an organism or community that the file does not name
File S62_minglc_871_04-11-2021.xml in the GitHub repository andreas-wagner-uzh/community-assembly-2022.

The model has 2163 reactions, 5616 metabolites and 0 genes. Metabolites by compartment: cytosol 4836, periplasm 447, extracellular space 333.
The model file names no subsystems; reactions are grouped by the subsystem or pathway that their identifiers have in BiGG, VMH, KEGG or MetaCyc, so a group may be only a fragment of its pathway.

Subsystems (reactions, genes):
- Transport: 775, 0
- Reactions with no subsystem: 730, 0
- Exchange and demand reactions: 314, 0
- Purine metabolism: 17, 0
- Benzoate degradation: 14, 0
- Pyrimidine metabolism: 10, 0
- Phenylalanine metabolism: 10, 0
- Arginine and proline metabolism: 9, 0
- Tyrosine metabolism: 9, 0
- Pentose phosphate pathway: 9, 0
- Glycine, serine and threonine metabolism: 8, 0
- Cysteine and methionine metabolism: 8, 0
- Primary bile acid biosynthesis: 8, 0
- Methane metabolism: 7, 0
- Lysine biosynthesis: 7, 0
- Histidine metabolism: 7, 0
- Glycolysis / Gluconeogenesis: 7, 0
- Phenylpropanoid biosynthesis: 7, 0
- One carbon pool by folate: 6, 0
- Pentose and glucuronate interconversions: 6, 0
- Glyoxylate and dicarboxylate metabolism: 6, 0
- Valine, leucine and isoleucine biosynthesis: 6, 0
- Pantothenate and CoA biosynthesis: 6, 0
- Riboflavin metabolism: 5, 0
- Ubiquinone and other terpenoid-quinone biosynthesis: 5, 0
- Fructose and mannose metabolism: 5, 0
- Folate biosynthesis: 5, 0
- Pyruvate metabolism: 5, 0
- Aminobenzoate degradation: 5, 0
- beta-Alanine metabolism: 5, 0
- Butanoate metabolism: 5, 0
- Alanine, aspartate and glutamate metabolism: 5, 0
- Lysine degradation: 5, 0
- Sulfur metabolism: 4, 0
- C5-Branched dibasic acid metabolism: 4, 0
- Flavonoid biosynthesis: 4, 0
- Tryptophan metabolism: 4, 0
- Nicotinate and nicotinamide metabolism: 4, 0
- Xylene degradation: 4, 0
- Galactose metabolism: 4, 0
- Glycerophospholipid metabolism: 4, 0
- Polyketide sugar unit biosynthesis: 3, 0
- Vitamin B6 metabolism: 3, 0
- Carbon fixation pathways in prokaryotes: 3, 0
- Retinol metabolism: 3, 0
- Propanoate metabolism: 3, 0
- Styrene degradation: 3, 0
- Toluene degradation: 3, 0
- Taurine and hypotaurine metabolism: 3, 0
- Biosynthesis of unsaturated fatty acids: 3, 0
- Cyanoamino acid metabolism: 3, 0
- D-Arginine and D-ornithine metabolism: 3, 0
- Thiamine metabolism: 3, 0
- Phenylalanine, tyrosine and tryptophan biosynthesis: 3, 0
- Ascorbate and aldarate metabolism: 2, 0
- Terpenoid backbone biosynthesis: 2, 0
- Carbon fixation in photosynthetic organisms: 2, 0
- Citrate cycle (TCA cycle): 2, 0
- Caffeine metabolism: 2, 0
- adenosylcobalamin biosynthesis II (aerobic): 2, 0
- Chloroalkane and chloroalkene degradation: 2, 0
- Steroid hormone biosynthesis: 2, 0
- Porphyrin and chlorophyll metabolism: 2, 0
- Fatty acid elongation: 2, 0
- Valine, leucine and isoleucine degradation: 1, 0
- lipoxin biosynthesis: 1, 0
- L-leucine degradation III: 1, 0
- Polycyclic aromatic hydrocarbon degradation: 1, 0
- Biosynthesis of vancomycin group antibiotics: 1, 0
- chlorogenic acid degradation: 1, 0
- propene degradation: 1, 0
- Penicillin and cephalosporin biosynthesis: 1, 0
- L-proline biosynthesis II (from arginine): 1, 0
- TCA cycle IV (2-oxoglutarate decarboxylase): 1, 0
- Steroid biosynthesis: 1, 0
- ketogluconate metabolism: 1, 0
- bile acid biosynthesis, neutral pathway: 1, 0
- DDT degradation: 1, 0
- L-tyrosine degradation IV (to 4-methylphenol): 1, 0
- Glycerolipid metabolism: 1, 0
- superpathway of pentose and pentitol degradation: 1, 0
- Atrazine degradation: 1, 0
- Glutathione metabolism: 1, 0
- N-methyl-Δ1-pyrrolinium cation biosynthesis: 1, 0
- D-Alanine metabolism: 1, 0
- L-arginine degradation XI: 1, 0
- Phosphonate and phosphinate metabolism: 1, 0
- 2'-deoxymugineic acid phytosiderophore biosynthesis: 1, 0
- rosmarinic acid biosynthesis I: 1, 0
- acetyl-CoA biosynthesis II (NADP-dependent pyruvate dehydrogenase): 1, 0
- Butirosin and neomycin biosynthesis: 1, 0
- Starch and sucrose metabolism: 1, 0
- Carotenoid biosynthesis: 1, 0
- catechol degradation to beta-ketoadipate: 1, 0
- Sphingolipid metabolism: 1, 0
- Streptomycin biosynthesis: 1, 0
- Fatty Acid Degradation: 1, 0
- beta-alanine biosynthesis II: 1, 0
- L-idonate degradation: 1, 0
- Chlorocyclohexane and chlorobenzene degradation: 1, 0

Biomass reaction ECOLI_1_Biomass: H2O [cytosol] + ATP [cytosol] + NAD [cytosol] + NADP [cytosol] + CoA [cytosol] + FAD [cytosol] + Pyridoxal phosphate [cytosol] + S-Adenosyl-L-methionine [cytosol] + Fe2+ [cytosol] + L-Glutamate [cytosol] + Heme [cytosol] + Manganese [cytosol] + Glycine [cytosol] + Zn2+ [cytosol] + L-Alanine [cytosol] + GTP [cytosol] + L-Lysine [cytosol] + L-Aspartate [cytosol] + Sulfate [cytosol] + L-Arginine [cytosol] + CTP [cytosol] + L-Glutamine [cytosol] + L-Serine [cytosol] + TPP [cytosol] + L-Methionine [cytosol] + UTP [cytosol] + Ca2+ [cytosol] + L-Tryptophan [cytosol] + L-Phenylalanine [cytosol] + L-Tyrosine [cytosol] + L-Cysteine [cytosol] + Tetrahydrofolate [cytosol] + C00115 [cytosol] + L-Leucine [cytosol] + dATP [cytosol] + L-Histidine [cytosol] + 5-10-Methylenetetrahydrofolate [cytosol] + L-Proline [cytosol] + L-Asparagine [cytosol] + Co2+ [cytosol] + L-Valine [cytosol] + L-Threonine [cytosol] + 10-Formyltetrahydrofolate [cytosol] + K+ [cytosol] + Riboflavin [cytosol] + dGTP [cytosol] + Mg [cytosol] + L-Isoleucine [cytosol] + dCTP [cytosol] + TTP [cytosol] + Siroheme [cytosol] + NH3 [cytosol] + C03543 [cytosol] + 2-Octaprenyl-6-hydroxyphenol [cytosol] + kdo2-lipid iva [extracellular space] + Molybdate [cytosol] + cu2 [cytosol] + fe3 [cytosol] + murein5px4p [periplasm] + Phosphatidylethanolamine (dihexadecanoyl, n-C16:0) [cytosol] + pe160 [periplasm] + Phosphatidylethanolamine (dihexadec-9enoyl, n-C16:1) [cytosol] + pe161 [periplasm] => ADP [cytosol] + Phosphate [cytosol] + PPi [cytosol] + H+ [cytosol]

Biomass reaction E. coli biomass objective function (iJO1366) - WT - with 53.95 GAM estimate: 0.000223 2-Demethylmenaquinol 8 [cytosol] + 2.5e-05 [2Fe-2S] iron-sulfur cluster [cytosol] + 0.000248 [4Fe-4S] iron-sulfur cluster [cytosol] + 48.7529 H2O [cytosol] + 54.12 ATP [cytosol] + 0.001787 NAD [cytosol] + 4.5e-05 NADH [cytosol] + 0.000335 NADPH [cytosol] + 0.000112 NADP [cytosol] + 0.000168 CoA [cytosol] + 0.000223 FAD [cytosol] + 0.000223 Pyridoxal phosphate [cytosol] + 0.000223 S-Adenosyl-L-methionine [cytosol] + 0.006388 Fe2+ [cytosol] + 0.000279 Acetyl-CoA [cytosol] + 0.255712 L-Glutamate [cytosol] + 0.000223 Heme [cytosol] + 0.000658 Manganese [cytosol] + 0.595297 Glycine [cytosol] + 0.000324 Zn2+ [cytosol] + 0.499149 L-Alanine [cytosol] + 0.209121 GTP [cytosol] + 0.333448 L-Lysine [cytosol] + 0.234232 L-Aspartate [cytosol] + 0.000223 GSH [cytosol] + 0.004126 Sulfate [cytosol] + 0.28742 L-Arginine [cytosol] + 0.129799 CTP [cytosol] + 0.255712 L-Glutamine [cytosol] + 0.209684 L-Serine [cytosol] + 0.000223 TPP [cytosol] + 0.149336 L-Methionine [cytosol] + 0.140101 UTP [cytosol] + 0.004952 Ca2+ [cytosol] + 0.055234 L-Tryptophan [cytosol] + 0.180021 L-Phenylalanine [cytosol] + 0.133993 L-Tyrosine [cytosol] + 3.1e-05 Malonyl-CoA [cytosol] + 9.8e-05 Succinyl-CoA [cytosol] + 0.088988 L-Cysteine [cytosol] + 0.000223 Tetrahydrofolate [cytosol] + 2e-06 btn [cytosol] + 0.437778 L-Leucine [cytosol] + 0.024805 dATP [cytosol] + 0.03327 Putrescine [cytosol] + 0.092056 L-Histidine [cytosol] + 0.000223 5-10-Methylenetetrahydrofolate [cytosol] + 0.214798 L-Proline [cytosol] + 0.234232 L-Asparagine [cytosol] + 2.4e-05 Co2+ [cytosol] + 0.154187 glycogen [cytosol] + 0.411184 L-Valine [cytosol] + 0.246506 L-Threonine [cytosol] + 0.000223 adocbl [cytosol] + 0.000223 10-Formyltetrahydrofolate [cytosol] + 0.18569 K+ [cytosol] + 0.000223 chor [cytosol] + 0.000223 Riboflavin [cytosol] + 0.025612 dGTP [cytosol] + 0.000307 ni2 [cytosol] + 0.008253 Mg [cytosol] + 0.006744 Spermidine [cytosol] + 0.000223 QH2 [cytosol] + 0.282306 L-Isoleucine [cytosol] + 0.000223 5mthf [cytosol] + 0.025612 dCTP [cytosol] + 0.024805 TTP [cytosol] + 0.004952 cl [cytosol] + 0.000223 Siroheme [cytosol] + 0.012379 NH3 [cytosol] + 5.5e-05 udcpdp [cytosol] + 0.000223 Menaquinol [cytosol] + 7e-06 Molybdate [cytosol] + 0.000116 Bis-molybdopterin guanine dinucleotide [cytosol] + 0.002944 clpn160 [periplasm] + 0.00229 clpn161 [periplasm] + 0.00118 clpn181 [periplasm] + 0.008151 colipa [extracellular space] + 0.000674 cu2 [cytosol] + 0.000223 Enterochelin [cytosol] + 0.007428 fe3 [cytosol] + 0.000223 Heme O C49H56FeN4O5 [cytosol] + 3e-06 Lipoate (protein bound) [cytosol] + 7e-06 Molybdopterin cytosine dinucleotide [cytosol] + 7e-06 Molybdopterin guanine dinucleotide [cytosol] + 0.001345 murein3p3p [periplasm] + 0.000605 murein3px4p [periplasm] + 0.005381 murein4p4p [periplasm] + 0.005448 murein4px4p [periplasm] + 0.000673 murein4px4px4p [periplasm] + 0.012366 Phosphatidylethanolamine (dihexadecanoyl, n-C16:0) [cytosol] + 0.031798 pe160 [periplasm] + 0.009618 Phosphatidylethanolamine (dihexadec-9enoyl, n-C16:1) [cytosol] + 0.024732 pe161 [periplasm] + 0.004957 Phosphatidylethanolamine (dioctadec-11-enoyl, n-C18:1) [cytosol] + 0.012747 pe181 [periplasm] + 0.005707 Phosphatidylglycerol (dihexadecanoyl, n-C16:0) [cytosol] + 0.004892 pg160 [periplasm] + 0.004439 Phosphatidylglycerol (dihexadec-9-enoyl, n-C16:1) [cytosol] + 0.003805 pg161 [periplasm] + 0.002288 Phosphatidylglycerol (dioctadec-11-enoyl, n-C18:1) [cytosol] + 0.001961 pg181 [periplasm] => 53.95 ADP [cytosol] + 53.9459 Phosphate [cytosol] + 0.749831 PPi [cytosol] + 53.95 H+ [cytosol]